cerevisiaeMod2accoa (notblank/Sacaromises-B-and-C): Tryptophan metabolism
Organism: Saccharomyces cerevisiae S288C
10 reactions and 9 genes.
The model file names no subsystems; reactions are grouped by the subsystem or pathway that their identifiers have in BiGG, VMH, KEGG or MetaCyc, so a group may be only a fragment of its pathway.

reaction | equation | compartment | EC | gene rule | PMID
Acetyl CoA C acetyltransferase  mitochondrial | 2 Acetyl-CoA → Acetoacetyl-CoA + CoA | mitochondria | 2.3.1.9 | ERG10 [YPL028W] | -
Aldehyde dehydrogenase  indole 3 acetaldehyde  NAD   mitochondrial | H2O + Indole 3 acetaldehyde + NAD+ → 2 H+ + Indole 3 acetate + NADH | mitochondria | 1.2.1.3 | ALD4 [YOR374W] | -
L Tryptophanoxygen 2 3 oxidoreductase  decyclizing | O2 + L-Tryptophan → L Formylkynurenine | cytosol | 1.13.11.11, 1.13.11.52 | BNA2 [YJR078W] | -
N Formyl L kynurenine amidohydrolase | L Formylkynurenine + H2O → L Kynurenine + Formate + H+ | cytosol | 3.5.1.9 | BNA3 [YJL060W] | -
Kynureninase | L Kynurenine + H2O → L-Alanine + Anthranilate + H+ | cytosol | 3.7.1.3 | BNA5 [YLR231C] | -
Kynurenine 3 monooxygenase | L Kynurenine + H+ + NADPH + O2 → H2O + 3 Hydroxy L kynurenine + NADP+ | cytosol | 1.14.13.9 | BNA4 [YBL098W] | -
3 Hydroxy L kynurenine hydrolase | H2O + 3 Hydroxy L kynurenine → 3 Hydroxyanthranilate + L-Alanine | cytosol | 3.7.1.3 | BNA5 [YLR231C] | -
3 hydroxyanthranilate 3 4 dioxygenase | 3 Hydroxyanthranilate + O2 → 2 Amino 3 carboxymuconate semialdehyde + H+ | cytosol | 1.13.11.6 | BNA1 [YJR025C] | -
Quinolinate Synthase  Eukaryotic | 2 Amino 3 carboxymuconate semialdehyde → H2O + H+ + Quinolinate | cytosol | - | - | -
Tryptophan transaminase | 2-Oxoglutarate + L-Tryptophan ⇌ L-Glutamate + Indolepyruvate | cytosol | 2.6.1.27 | ARO8 [YGL202W] or ARO9 [YHR137W] | -

Genes: BNA1, ERG10, ALD4, BNA3, BNA5, BNA4, BNA2, ARO8, ARO9